D-Glutamine and D-glutamate metabolism in an organism or community that the file does not name
Subsystem of FNEB6-bin-3 (celawson87/reverseEcology), a genome-scale metabolic model of an organism or community that the file does not name. It holds 4 reactions and 6 genes.
The model file names no subsystems; reactions are grouped by the subsystem or pathway that their identifiers have in BiGG, VMH, KEGG or MetaCyc, so a group may be only a fragment of its pathway.

1. UDP-N-acetylmuramate:L-alanine ligase (ADP-forming) (rxn02286_c), EC 6.3.2.8
   ATP + L-Alanine + UDP-MurNAc => ADP + Phosphate + H+ + UDP-N-acetylmuramoyl-L-alanine  (cytosol)
   Genes: FNEB6-bin-3_CDS_2371

2. UDP-N-acetylmuramoyl-L-alanine:D-glutamate ligase(ADP-forming) (rxn02008_c), EC 6.3.2.9
   ATP + D-Glutamate + UDP-N-acetylmuramoyl-L-alanine => ADP + Phosphate + H+ + UDP-N-acetylmuramoyl-L-alanyl-D-glutamate  (cytosol)
   Genes: FNEB6-bin-3_CDS_2368

3. glutamate_racemase (rxn00193_c), EC 5.1.1.3
   L-Glutamate <=> D-Glutamate  (cytosol)
   Genes: FNEB6-bin-3_CDS_1849 or FNEB6-bin-3_CDS_2621

4. D glutamate hydro lyase cyclizing 5 oxo D proline forming (rxn01157_c), EC 4.2.1.48
   D-Glutamate <=> H2O + 5-Oxo-D-proline  (cytosol)
   Genes: FNEB6-bin-3_CDS_2585 or FNEB6-bin-3_CDS_2584

Genes: FNEB6-bin-3_CDS_2585, FNEB6-bin-3_CDS_2584, FNEB6-bin-3_CDS_2371, FNEB6-bin-3_CDS_2368, FNEB6-bin-3_CDS_1849, FNEB6-bin-3_CDS_2621